A KEGG organism pathway
Organism: Methanohalophilus mahii (Prokaryotes > Archaea > Methanobacteriota > Methanohalophilus) (part 4 of 4)
Projected from a reference pathway through KEGG orthologs, so not all of it need apply to this organism.

[Further reactions]
  (4R)-4-Hydroxy-2-oxoglutarate <=> L-erythro-4-Hydroxyglutamate. L-erythro-4-Hydroxyglutamate + 2-Oxoglutarate <=> (4R)-4-Hydroxy-2-oxoglutarate + L-Glutamate (R05052, EC 2.6.1.1). Catalysed by aspartate aminotransferase: Mmah_1122, Mmah_1870.
  Glyoxylate <=> Glycolate. Glycolate + Acceptor <=> Glyoxylate + Reduced acceptor (R00476, EC 1.1.99.14). Catalysed by glycolate dehydrogenase FAD-linked subunit: Mmah_1950.
  Ammonia <=> Hydroxylamine. Ammonia + NAD+ + H2O <=> Hydroxylamine + NADH + H+ (R00143, EC 1.7.99.1). Catalysed by hydroxylamine reductase: Mmah_1421, Mmah_1427.
  Acetate <=> Acetyl-CoA. ATP + Acetate + CoA <=> ADP + Acetyl-CoA + Orthophosphate (R00229, EC 6.2.1.13). Catalysed by acetate---CoA ligase (ADP-forming): Mmah_1654.
  Acetate <=> Acetyl adenylate. ATP + Acetate <=> Diphosphate + Acetyl adenylate (R00316, EC 6.2.1.1). Catalysed by acetyl-CoA synthetase: Mmah_1009, Mmah_1375.
  Acetyl adenylate <=> Acetyl-CoA. Acetyl adenylate + CoA <=> AMP + Acetyl-CoA (R00236, EC 6.2.1.1). Catalysed by acetyl-CoA synthetase: Mmah_1009, Mmah_1375.
  alpha-D-Ribose 1,2-cyclic phosphate 5-phosphate <=> D-Ribose 1,5-bisphosphate. alpha-D-Ribose 1,2-cyclic phosphate 5-phosphate + H2O <=> D-Ribose 1,5-bisphosphate (R10205, EC 3.1.4.55). Catalysed by phosphoribosyl 1,2-cyclic phosphate phosphodiesterase: Mmah_0189.
  (S)-Lactate <=> (R)-Lactate (R01450, EC 5.1.2.1). Catalysed by lactate racemase: Mmah_0722.
  Pyruvate <=> Acetyl phosphate. Pyruvate + Orthophosphate + Oxygen <=> Acetyl phosphate + Hydrogen peroxide + CO2 (R00207, EC 1.2.3.3). Catalysed by pyruvate oxidase: Mmah_0934.
  Acetyl phosphate <=> Acetate. Acetyl phosphate + H2O <=> Acetate + Orthophosphate (R00317, EC 3.6.1.7). Catalysed by acylphosphatase: Mmah_1629.
  L-Cysteate <=> 3-Sulfopyruvate. L-Cysteate + 2-Oxoglutarate <=> 3-Sulfopyruvate + L-Glutamate (R02433, EC 2.6.1.1). Catalysed by aspartate aminotransferase: Mmah_1122, Mmah_1870.
  3-Sulfinylpyruvate <=> 3-Sulfino-L-alanine. 3-Sulfino-L-alanine + 2-Oxoglutarate <=> 3-Sulfinylpyruvate + L-Glutamate (R02619, EC 2.6.1.1). Catalysed by aspartate aminotransferase: Mmah_1122, Mmah_1870.
  L-Cysteine + [Enzyme]-cysteine <=> [Enzyme]-S-sulfanylcysteine. [Enzyme]-cysteine + L-Cysteine <=> [Enzyme]-S-sulfanylcysteine + L-Alanine (R07460, EC 2.8.1.7). Catalysed by cysteine desulfurase: Mmah_0382, Mmah_0896.
  Mercaptopyruvate <=> L-Cysteine. L-Cysteine + 2-Oxoglutarate <=> Mercaptopyruvate + Glutamate (R00896, EC 2.6.1.1). Catalysed by aspartate aminotransferase: Mmah_1122, Mmah_1870.
  Phosphoenolpyruvate <=> Pyruvate. Nucleoside triphosphate + Pyruvate <=> NDP + Phosphoenolpyruvate (R02320, EC 2.7.1.40). Catalysed by pyruvate kinase: Mmah_0922.
  Phosphoenolpyruvate <=> Enolpyruvoyl-2-diphospho-5'-guanosine. Phosphoenolpyruvate + GTP <=> Enolpyruvoyl-2-diphospho-5'-guanosine + Diphosphate (R12646, EC 2.7.7.105). Catalysed by 2-phospho-L-lactate/phosphoenolpyruvate guanylyltransferase: Mmah_1611.
  Enolpyruvoyl-2-diphospho-5'-guanosine <=> Dehydro coenzyme F420-0. Enolpyruvoyl-2-diphospho-5'-guanosine + 7,8-Didemethyl-8-hydroxy-5-deazariboflavin <=> GMP + Dehydro coenzyme F420-0 (R12648, EC 2.7.8.28). Catalysed by LPPG:FO 2-phospho-L-lactate transferase: Mmah_1721.
  Glycine <=> N,N-Dimethylglycine. 2 S-Adenosyl-L-methionine + Glycine <=> 2 S-Adenosyl-L-homocysteine + N,N-Dimethylglycine (R10060, EC 2.1.1.156). Catalysed by glycine/sarcosine N-methyltransferase: Mmah_0524.
  L-Threonine O-3-phosphate <=> D-1-Aminopropan-2-ol O-phosphate. L-Threonine O-3-phosphate <=> D-1-Aminopropan-2-ol O-phosphate + CO2 (R06530, EC 4.1.1.81). Catalysed by threonine-phosphate decarboxylase: Mmah_0284, Mmah_0310.
  D-Glutamate <=> D-Glutamine. D-Glutamine + H2O <=> D-Glutamate + Ammonia (R01579, EC 3.5.1.2). Catalysed by phosphoribosylformylglycinamidine synthase subunit PurQ / glutaminase: Mmah_1330.
  5'-Methylthioadenosine <=> 5'-S-Methyl-5'-thioinosine. 5'-Methylthioadenosine + H2O <=> 5'-S-Methyl-5'-thioinosine + Ammonia (R09660, EC 3.5.4.31). Catalysed by 5-methylthioadenosine/S-adenosylhomocysteine deaminase: Mmah_0521.
  5'-S-Methyl-5'-thioinosine <=> S-Methyl-5-thio-D-ribose 1-phosphate. 5'-S-Methyl-5'-thioinosine + Orthophosphate <=> Hypoxanthine + S-Methyl-5-thio-D-ribose 1-phosphate (R09668, EC 2.4.2.44). Catalysed by 5'-methylthioinosine phosphorylase: Mmah_0779.
  L-Phenylalanine <=> 2-Phenylacetamide. L-Phenylalanine + Oxygen <=> 2-Phenylacetamide + CO2 (R00698, EC 1.11.1.21). Catalysed by catalase-peroxidase: Mmah_1997.
  4-Coumaryl alcohol <=> p-Hydroxyphenyl lignin (R04007, EC 1.11.1.21). Catalysed by catalase-peroxidase: Mmah_1997.
  Coniferyl alcohol <=> Guaiacyl lignin (R02596, EC 1.11.1.21). Catalysed by catalase-peroxidase: Mmah_1997.
  Sinapyl alcohol <=> Syringyl lignin (R03919, EC 1.11.1.21). Catalysed by catalase-peroxidase: Mmah_1997.
  6-Deoxy-5-ketofructose 1-phosphate <=> 2-Amino-3,7-dideoxy-D-threo-hept-6-ulosonic acid. L-Aspartate 4-semialdehyde + 6-Deoxy-5-ketofructose 1-phosphate <=> 2-Amino-3,7-dideoxy-D-threo-hept-6-ulosonic acid + Hydroxypyruvaldehyde phosphate (R08568, EC 2.2.1.10). Catalysed by fructose-bisphosphate aldolase / 2-amino-3,7-dideoxy-D-threo-hept-6-ulosonate synthase: Mmah_0241, Mmah_0691.
  2-Amino-3,7-dideoxy-D-threo-hept-6-ulosonic acid <=> 3-Dehydroquinate. 2-Amino-3,7-dideoxy-D-threo-hept-6-ulosonic acid + H2O + NAD+ <=> 3-Dehydroquinate + Ammonia + NADH + H+ (R08569, EC 1.4.1.24). Catalysed by 3-dehydroquinate synthase II: Mmah_0240.
  Guanosine 3'-diphosphate 5'-triphosphate <=> Guanosine 3',5'-bis(diphosphate). Guanosine 3'-diphosphate 5'-triphosphate + H2O <=> Guanosine 3',5'-bis(diphosphate) + Orthophosphate (R03409, EC 3.6.1.11, 3.6.1.40). Catalysed by exopolyphosphatase / guanosine-5'-triphosphate,3'-diphosphate pyrophosphatase: Mmah_0748.
  GDP <=> GTP. GTP + Pyruvate <=> GDP + Phosphoenolpyruvate (R00430, EC 2.7.1.40). Catalysed by pyruvate kinase: Mmah_0922.
  GTP <=> 3',5'-Cyclic GMP. GTP <=> 3',5'-Cyclic GMP + Diphosphate (R00434, EC 4.6.1.1). Catalysed by adenylate cyclase, class 2: Mmah_0167.
  GMP <=> Guanosine. ATP + Guanosine <=> ADP + GMP (R01228, EC 2.7.1.73). Catalysed by nucleoside kinase: cytidine kinase (Mmah_0649).
  Xanthosine 5'-phosphate <=> Xanthosine. Xanthosine 5'-phosphate + H2O <=> Xanthosine + Orthophosphate (R02719, EC 3.1.3.5). Catalysed by 5'/3'-nucleotidase: 5'-nucleotidase.
  dGTP <=> dGMP. dGTP + H2O <=> dGMP + Diphosphate (R01855, EC 3.6.1.-). Catalysed by XTP/dITP diphosphohydrolase: Mmah_0509.
  Deoxyguanosine <=> dGMP. dGMP + H2O <=> Deoxyguanosine + Orthophosphate (R01968, EC 3.1.3.5). Catalysed by 5'/3'-nucleotidase: 5'-nucleotidase.
  GTP <=> 7,8-Dihydroneopterin 2',3'-cyclic phosphate. GTP + H2O <=> 7,8-Dihydroneopterin 2',3'-cyclic phosphate + Formate + Diphosphate (R10348, EC 3.5.4.39). Catalysed by GTP cyclohydrolase IV: Mmah_1229.
  GTP <=> dGTP. GTP + Formate <=> dGTP + CO2 + H2O (R11633, EC 1.1.98.6). Catalysed by ribonucleoside-triphosphate reductase (formate): Mmah_0319.
  Tetrahydrofolate <=> 5,10-Methenyltetrahydrofolate. 5'-Phosphoribosylglycinamide + 5,10-Methenyltetrahydrofolate + H2O <=> 5'-Phosphoribosyl-N-formylglycinamide + Tetrahydrofolate (R04326, EC 2.1.2.2). Catalysed by phosphoribosylglycinamide formyltransferase 1: Mmah_1916.
  L-Methionine <=> Methanethiol. O-Acetyl-L-homoserine + Methanethiol <=> L-Methionine + Acetate (R00651, EC 2.5.1.49). Catalysed by O-acetylhomoserine (thiol)-lyase: Mmah_0385.
  AMP <=> Adenosine. ATP + Adenosine <=> ADP + AMP (R00185, EC 2.7.1.20). Catalysed by adenosine kinase: Mmah_0526.
  AMP <=> Adenine. AMP + Diphosphate <=> Adenine + 5-Phospho-alpha-D-ribose 1-diphosphate (R00190, EC 2.4.2.7). Catalysed by adenine phosphoribosyltransferase: Mmah_1740.
  ATP <=> 3',5'-Cyclic AMP. ATP <=> 3',5'-Cyclic AMP + Diphosphate (R00089, EC 4.6.1.1). Catalysed by adenylate cyclase, class 2: Mmah_0167.
  dATP <=> dADP. dATP + Pyruvate <=> dADP + Phosphoenolpyruvate (R01138, EC 2.7.1.40). Catalysed by pyruvate kinase: Mmah_0922.
  dADP <=> dAMP. ATP + dAMP <=> ADP + dADP (R01547, EC 2.7.4.3). Catalysed by adenylate kinase: Mmah_1342; adenylate kinase: Mmah_1509.
  dAMP <=> Deoxyadenosine. dAMP + H2O <=> Deoxyadenosine + Orthophosphate (R02088, EC 3.1.3.5). Catalysed by 5'/3'-nucleotidase: 5'-nucleotidase.
  ATP <=> dATP. ATP + Formate <=> dATP + CO2 + H2O (R11634, EC 1.1.98.6). Catalysed by ribonucleoside-triphosphate reductase (formate): Mmah_0319.
  Sulfite <=> Hydrogen sulfide. Sulfite + 3 NADH + 3 H+ <=> Hydrogen sulfide + 3 NAD+ + 3 H2O (R10146). Catalysed by anaerobic sulfite reductase subunit C: Mmah_0475, Mmah_0703.
  Methanethiol <=> Dimethyl sulfide. S-Adenosyl-L-methionine + Methanethiol <=> S-Adenosyl-L-homocysteine + Dimethyl sulfide (R11546, EC 2.1.1.334). Catalysed by methanethiol S-methyltransferase: Mmah_1061.
  1-(5'-Phosphoribosyl)-5-amino-4-imidazolecarboxamide <=> 5-Amino-4-imidazolecarboxyamide. 1-(5'-Phosphoribosyl)-5-amino-4-imidazolecarboxamide + Diphosphate <=> 5-Amino-4-imidazolecarboxyamide + 5-Phospho-alpha-D-ribose 1-diphosphate (R04378, EC 2.4.2.7). Catalysed by adenine phosphoribosyltransferase: Mmah_1740.
  IMP <=> Inosine. ATP + Inosine <=> ADP + IMP (R01131, EC 2.7.1.73). Catalysed by nucleoside kinase: cytidine kinase.
  2-Oxobutanoate <=> Propanoyl-CoA. 2 Oxidized ferredoxin + 2-Oxobutanoate + CoA <=> 2 Reduced ferredoxin + Propanoyl-CoA + CO2 + 2 H+ (R01199, EC 1.2.7.1). Catalysed by pyruvate ferredoxin oxidoreductase alpha subunit: Mmah_0353; pyruvate ferredoxin oxidoreductase beta subunit: Mmah_0354; pyruvate ferredoxin oxidoreductase delta subunit: Mmah_0352; pyruvate ferredoxin oxidoreductase gamma subunit: Mmah_0351.
  (S)-3-Methyl-2-oxopentanoic acid <=> (S)-2-Methylbutanoyl-CoA. (S)-3-Methyl-2-oxopentanoic acid + CoA + 2 Oxidized ferredoxin <=> (S)-2-Methylbutanoyl-CoA + CO2 + 2 Reduced ferredoxin + H+ (R08567, EC 1.2.7.7). Catalysed by 2-oxoisovalerate ferredoxin oxidoreductase alpha subunit: Mmah_1011; 2-oxoisovalerate ferredoxin oxidoreductase beta subunit: Mmah_1012; 2-oxoisovalerate ferredoxin oxidoreductase delta subunit: Mmah_1010.
  D-Fructose 1-phosphate <=> Glycerone phosphate. D-Fructose 1-phosphate <=> Glycerone phosphate + D-Glyceraldehyde (R02568, EC 4.1.2.13). Catalysed by fructose-bisphosphate aldolase, class II: Mmah_0205; fructose-bisphosphate aldolase / 2-amino-3,7-dideoxy-D-threo-hept-6-ulosonate synthase: Mmah_0241, Mmah_0691.
  beta-D-Glucose <=> beta-D-Glucose 6-phosphate. beta-D-Glucose + ADP <=> beta-D-Glucose 6-phosphate + AMP (R09086, EC 2.7.1.147). Catalysed by ADP-dependent phosphofructokinase/glucokinase: Mmah_1645, Mmah_1646.
  CTP <=> CMP. CTP + H2O <=> CMP + Diphosphate (R00515, EC 3.6.1.-). Catalysed by nucleoside triphosphate pyrophosphatase: Mmah_1607.
  CMP <=> Cytidine. CMP + H2O <=> Cytidine + Orthophosphate (R00511, EC 3.1.3.5). Catalysed by 5'/3'-nucleotidase: 5'-nucleotidase.
  Uracil <=> Cytosine. Cytosine + H2O <=> Uracil + Ammonia (R00974, EC 3.5.4.1). Catalysed by cytosine/creatinine deaminase: Mmah_0503.
  CMP <=> Cytidine. ATP + Cytidine <=> ADP + CMP (R00513, EC 2.7.1.213). Catalysed by nucleoside kinase: cytidine kinase.
  CDP <=> CMP. ATP + CMP <=> ADP + CDP (R00512, EC 2.7.4.25). Catalysed by CMP/dCMP kinase: Mmah_1340.
  dUDP <=> dUMP. ATP + dUMP <=> ADP + dUDP (R02098, EC 2.7.4.9). Catalysed by dTMP kinase: Mmah_1974.
  dUMP <=> dCMP. dCMP + H2O <=> dUMP + Ammonia (R01663, EC 3.5.4.12). Catalysed by dCMP deaminase: Mmah_0226.
  dUTP <=> UTP. UTP + Formate <=> dUTP + CO2 + H2O (R11635, EC 1.1.98.6). Catalysed by ribonucleoside-triphosphate reductase (formate): Mmah_0319.
  CTP <=> dCTP. CTP + Formate <=> dCTP + CO2 + H2O (R11636, EC 1.1.98.6). Catalysed by ribonucleoside-triphosphate reductase (formate): Mmah_0319.
  L-Lysine <=> (3S)-3,6-Diaminohexanoate (R00461, EC 5.4.3.2). Catalysed by lysine 2,3-aminomutase: Mmah_0483, Mmah_1439.
  L-Lysine <=> (2R,3R)-3-Methylornithine (R10010, EC 5.4.99.58). Catalysed by methylornithine synthase: Mmah_0282.
  (2R,3R)-3-Methylornithine <=> (2R,3R)-3-Methylornithinyl-N6-lysine. L-Lysine + (2R,3R)-3-Methylornithine + ATP <=> (2R,3R)-3-Methylornithinyl-N6-lysine + Products of ATP breakdown (R10011, EC 6.3.2.59). Catalysed by 3-methylornithine--L-lysine ligase: Mmah_0281.
  (2R,3R)-3-Methylornithinyl-N6-lysine <=> (2R,3R)-3-Methylglutamyl-5-semialdehyde-N6-lysine. (2R,3R)-3-Methylornithinyl-N6-lysine + NAD+ + H2O <=> (2R,3R)-3-Methylglutamyl-5-semialdehyde-N6-lysine + Ammonia + NADH + H+ (R10012, EC 1.4.1.-). Catalysed by 3-methylornithyl-N6-L-lysine dehydrogenase: Mmah_0280.
  L-Serine <=> 5,10-Methylenetetrahydromethanopterin. L-Serine + 5,6,7,8-Tetrahydromethanopterin <=> 5,10-Methylenetetrahydromethanopterin + Glycine + H2O (R09099, EC 2.1.2.1). Catalysed by glycine hydroxymethyltransferase: Mmah_1915.
  Uroporphyrinogen I <=> Coproporphyrinogen I. Uroporphyrinogen I <=> Coproporphyrinogen I + 4 CO2 (R04972, EC 4.1.1.37). Catalysed by uroporphyrinogen decarboxylase: Mmah_0020, Mmah_0657.
  Hydroxyproline <=> L-1-Pyrroline-3-hydroxy-5-carboxylate. Hydroxyproline + NAD+ <=> L-1-Pyrroline-3-hydroxy-5-carboxylate + NADH + H+ (R03291, EC 1.5.1.2). Catalysed by pyrroline-5-carboxylate reductase: Mmah_0300.
  Hydroxyproline <=> L-1-Pyrroline-3-hydroxy-5-carboxylate. Hydroxyproline + NADP+ <=> L-1-Pyrroline-3-hydroxy-5-carboxylate + NADPH + H+ (R03293, EC 1.5.1.2). Catalysed by pyrroline-5-carboxylate reductase: Mmah_0300.
  alpha-D-Ribose 1-phosphate <=> D-Ribose 5-phosphate (R01057, EC 5.4.2.2). Catalysed by phosphomannomutase / phosphoglucomutase: phosphomannomutase.
  UMP <=> UTP. UTP + H2O <=> UMP + Diphosphate (R00662, EC 3.6.1.-). Catalysed by nucleoside triphosphate pyrophosphatase: Mmah_1607.
  UMP <=> Uridine. UMP + H2O <=> Uridine + Orthophosphate (R00963, EC 3.1.3.5). Catalysed by 5'/3'-nucleotidase: 5'-nucleotidase.
  Riboflavin <=> FMN. CTP + Riboflavin <=> CDP + FMN (R08574, EC 2.7.1.161). Catalysed by riboflavin kinase, archaea type: Mmah_2024.
  Thiamin diphosphate <=> Thiamin triphosphate. Thiamin diphosphate + ADP <=> Thiamin triphosphate + AMP (R11319, EC 2.7.4.3). Catalysed by adenylate kinase: Mmah_1342.
  Inositol 1-phosphate <=> myo-Inositol. Inositol 1-phosphate + H2O <=> myo-Inositol + Orthophosphate (R01185, EC 3.1.3.25). Catalysed by myo-inositol-1(or 4)-monophosphatase: Mmah_1160.
  L-Aspartate 4-semialdehyde <=> L-Homocysteine. Hydrogen sulfide + L-Aspartate 4-semialdehyde + 2 Reduced ferredoxin + 2 H+ <=> L-Homocysteine + H2O + 2 Oxidized ferredoxin (R12505, EC 2.8.1.16). Catalysed by L-aspartate semialdehyde sulfurtransferase: Mmah_1251; L-aspartate semialdehyde sulfurtransferase ferredoxin: Mmah_1252.
  Adenosyl cobyrinate hexaamide <=> Adenosyl cobinamide. Adenosyl cobyrinate hexaamide + (R)-1-Aminopropan-2-ol <=> Adenosyl cobinamide + H2O (R05226, EC 3.5.1.90). Catalysed by adenosylcobinamide hydrolase: Mmah_1373.
  Phenylacetyl-CoA <=> Phenylacetic acid. Phenylacetyl-CoA + H2O <=> Phenylacetic acid + CoA (R09840, EC 3.1.2.-). Catalysed by acyl-CoA thioesterase: Mmah_1841.
  3-Hydroxyanthranilate <=> Cinnavalininate. 2 3-Hydroxyanthranilate + 4 Oxygen <=> Cinnavalininate + 2 Superoxide + 2 Hydrogen peroxide + 2 H+ (R02670, EC 1.11.1.21). Catalysed by catalase-peroxidase: Mmah_1997.
  Nicotinate D-ribonucleotide <=> Nicotinate. Nicotinate D-ribonucleotide + Diphosphate + ADP + Orthophosphate <=> Nicotinate + 5-Phospho-alpha-D-ribose 1-diphosphate + ATP + H2O + H+ (R01724, EC 6.3.4.21). Catalysed by nicotinate phosphoribosyltransferase: Mmah_0811.
  Nicotinate D-ribonucleotide <=> Nicotinate D-ribonucleoside. Nicotinate D-ribonucleotide + H2O <=> Nicotinate D-ribonucleoside + Orthophosphate (R03346, EC 3.1.3.5). Catalysed by 5'/3'-nucleotidase: 5'-nucleotidase.
  NAD+ <=> NADP+. ATP + NAD+ <=> ADP + NADP+ (R00104, EC 2.7.1.23). Catalysed by NAD+ kinase: Mmah_1161.
  dGDP <=> dGTP. dGTP + Pyruvate <=> dGDP + Phosphoenolpyruvate (R01858, EC 2.7.1.40). Catalysed by pyruvate kinase: Mmah_0922.
  dCDP <=> dCMP. ATP + dCMP <=> ADP + dCDP (R01665, EC 2.7.4.25). Catalysed by CMP/dCMP kinase: Mmah_1340.
  4-Methyl-2-oxopentanoate <=> 3-Methylbutanoyl-CoA. 4-Methyl-2-oxopentanoate + CoA + 2 Oxidized ferredoxin <=> 3-Methylbutanoyl-CoA + CO2 + 2 Reduced ferredoxin + H+ (R08566, EC 1.2.7.7). Catalysed by 2-oxoisovalerate ferredoxin oxidoreductase alpha subunit: Mmah_1011; 2-oxoisovalerate ferredoxin oxidoreductase beta subunit: Mmah_1012; 2-oxoisovalerate ferredoxin oxidoreductase delta subunit: Mmah_1010.
  2-(alpha-D-Mannosyl)-3-phosphoglycerate <=> 2-O-(alpha-D-Mannosyl)-D-glycerate. 2-(alpha-D-Mannosyl)-3-phosphoglycerate + H2O <=> 2-O-(alpha-D-Mannosyl)-D-glycerate + Orthophosphate (R05790, EC 3.1.3.70). Catalysed by mannosyl-3-phosphoglycerate phosphatase: Mmah_0925.
  L-Alanine <=> Pyruvate. L-Alanine + NAD+ + H2O <=> Pyruvate + Ammonia + NADH + H+ (R00396, EC 1.4.1.1). Catalysed by alanine dehydrogenase: Mmah_1575.
  Formylmethanofuran <=> Formate. Formylmethanofuran + H2O <=> Formate + Methanofuran (R08060, EC 1.2.7.12). Catalysed by formylmethanofuran dehydrogenase subunit A: Mmah_1268; formylmethanofuran dehydrogenase subunit B: Mmah_0951, Mmah_1271; formylmethanofuran dehydrogenase subunit C: Mmah_1269; formylmethanofuran dehydrogenase subunit D: Mmah_0950, Mmah_1270; 4Fe-4S ferredoxin: Mmah_0956, Mmah_1267; 4Fe-4S ferredoxin: Mmah_0952; formylmethanofuran dehydrogenase subunit E: Mmah_0590, Mmah_1266.
  Links Coenzyme M + 5-Methyl-H4SPT and 2-(Methylthio)ethanesulfonate + Tetrahydrosarcinapterin. 5-Methyl-H4SPT + Coenzyme M + 2 Sodium cation(side 1) <=> Tetrahydrosarcinapterin + 2-(Methylthio)ethanesulfonate + 2 Sodium cation(side 2) (R12291, EC 7.2.1.4). Catalysed by tetrahydromethanopterin S-methyltransferase subunit A: Mmah_0402, Mmah_1285, Mmah_1780; tetrahydromethanopterin S-methyltransferase subunit B: Mmah_1779; tetrahydromethanopterin S-methyltransferase subunit C: Mmah_1778; tetrahydromethanopterin S-methyltransferase subunit D: Mmah_1777; tetrahydromethanopterin S-methyltransferase subunit E: Mmah_1776; tetrahydromethanopterin S-methyltransferase subunit F: Mmah_1781; tetrahydromethanopterin S-methyltransferase subunit G: Mmah_1782; tetrahydromethanopterin S-methyltransferase subunit H: Mmah_0403, Mmah_1783.
  Indole <=> L-Tryptophan. L-Serine + Indole <=> L-Tryptophan + H2O (R00674, EC 4.2.1.20). Catalysed by tryptophan synthase alpha chain: Mmah_1205; tryptophan synthase beta chain: Mmah_1204; tryptophan synthase beta chain: Mmah_0564.
  Estrone <=> Estrone 3-sulfate. 3'-Phosphoadenylyl sulfate + Estrone <=> Adenosine 3',5'-bisphosphate + Estrone 3-sulfate (R02350, EC 2.8.2.4). Catalysed by estrone sulfotransferase: Mmah_0085.
  dTTP <=> dTMP. dTTP + H2O <=> dTMP + Diphosphate (R11323, EC 3.6.1.-). Catalysed by nucleoside triphosphate pyrophosphatase: Mmah_1607.
  Thymidine <=> dTMP. dTMP + H2O <=> Thymidine + Orthophosphate (R01569, EC 3.1.3.5). Catalysed by 5'/3'-nucleotidase: 5'-nucleotidase.
  Biotin <=> Biotinyl-5'-AMP. ATP + Biotin <=> Diphosphate + Biotinyl-5'-AMP (R01074, EC 6.3.4.15). Catalysed by BirA family transcriptional regulator, biotin operon repressor / biotin---[acetyl-CoA-carboxylase] ligase: Mmah_0623.
  Biotinyl-5'-AMP <=> Holo-[carboxylase]. Biotinyl-5'-AMP + Apo-[carboxylase] <=> AMP + Holo-[carboxylase] (R05145, EC 6.3.4.15). Catalysed by BirA family transcriptional regulator, biotin operon repressor / biotin---[acetyl-CoA-carboxylase] ligase: Mmah_0623.
  Starch <=> Dextrin. Starch <=> Dextrin + Maltose (R02112, EC 3.2.1.1). Catalysed by alpha-amylase: Mmah_0767; alpha-amylase: Mmah_0766.
  Maltodextrin <=> Maltose. Maltodextrin + H2O <=> Maltose (R11262, EC 3.2.1.1). Catalysed by alpha-amylase: Mmah_0767; alpha-amylase: Mmah_0766.
  S-Adenosyl-L-homocysteine <=> S-Inosyl-L-homocysteine. S-Adenosyl-L-homocysteine + H2O <=> S-Inosyl-L-homocysteine + Ammonia (R00193, EC 3.5.4.28). Catalysed by 5-methylthioadenosine/S-adenosylhomocysteine deaminase: Mmah_0521.
  S-Inosyl-L-homocysteine <=> L-Homocysteine. S-Inosyl-L-homocysteine + H2O <=> Inosine + L-Homocysteine (R12588, EC 3.13.1.9). Catalysed by S-inosyl-L-homocysteine hydrolase: Mmah_0527.
  Reduced FMN <=> Prenylated FMNH2. Dimethylallyl phosphate + Reduced FMN <=> Prenylated FMNH2 + Orthophosphate (R11225, EC 2.5.1.129). Catalysed by flavin prenyltransferase: Mmah_1724.
  5,6,7,8-Tetrahydromethanopterin + Formaldehyde <=> 5,10-Methylenetetrahydromethanopterin. 5,6,7,8-Tetrahydromethanopterin + Formaldehyde <=> 5,10-Methylenetetrahydromethanopterin + H2O (R08058, EC 4.2.1.147). Catalysed by bifunctional enzyme Fae/Hps: Mmah_0234.
  Methylamine <=> N-Methyl-L-glutamate. Methylamine + L-Glutamate <=> Ammonia + N-Methyl-L-glutamate (R01586, EC 2.1.1.21). Catalysed by methylamine---glutamate N-methyltransferase subunit C: Mmah_1580.
  Molybdoenzyme molybdenum cofactor <=> Guanylyl molybdenum cofactor. Molybdoenzyme molybdenum cofactor + GTP <=> Guanylyl molybdenum cofactor + Diphosphate (R11581, EC 2.7.7.77). Catalysed by molybdenum cofactor guanylyltransferase: Mmah_1196.
  Sarcosine <=> Betaine. 2 S-Adenosyl-L-methionine + Sarcosine <=> 2 S-Adenosyl-L-homocysteine + Betaine (R10061, EC 2.1.1.157). Catalysed by sarcosine/dimethylglycine N-methyltransferase: Mmah_0525.
  5-Oxoproline <=> L-Glutamate. ATP + 5-Oxoproline + 2 H2O <=> ADP + Orthophosphate + L-Glutamate (R00251, EC 3.5.2.9). Catalysed by 5-oxoprolinase (ATP-hydrolysing): Mmah_0359.
  Propanoate <=> Propanoyl-CoA. ATP + Propanoate + CoA <=> ADP + Orthophosphate + Propanoyl-CoA (R00920, EC 6.2.1.13). Catalysed by acetate---CoA ligase (ADP-forming): Mmah_1654.
  Propanoate <=> Propanoyl-CoA. ATP + Propanoate + CoA <=> AMP + Diphosphate + Propanoyl-CoA (R00925, EC 6.2.1.1). Catalysed by acetyl-CoA synthetase: Mmah_1009, Mmah_1375.
  myo-Inositol 4-phosphate <=> myo-Inositol. myo-Inositol 4-phosphate + H2O <=> myo-Inositol + Orthophosphate (R01186, EC 3.1.3.25). Catalysed by myo-inositol-1(or 4)-monophosphatase: Mmah_1160.
  Creatinine <=> N-Methylhydantoin. Creatinine + H2O <=> N-Methylhydantoin + Ammonia (R02922, EC 3.5.4.21). Catalysed by cytosine/creatinine deaminase: Mmah_0503.
  D-Glucose 6-phosphate <=> D-Fructose 6-phosphate (R00771, EC 5.3.1.9). Catalysed by glucose-6-phosphate isomerase, archaeal: Mmah_1806.
  D-Glucose 6-phosphate <=> 1D-myo-Inositol 3-phosphate (R07324, EC 5.5.1.4). Catalysed by myo-inositol-1-phosphate synthase: Mmah_1524.
  Glutathione disulfide <=> Glutathione. 2 Glutathione + NADP+ <=> Glutathione disulfide + NADPH + H+ (R00115, EC 1.8.1.7). Catalysed by glutathione reductase (NADPH): Mmah_0399.
  L-Fuculose 1-phosphate <=> Glycerone phosphate. L-Fuculose 1-phosphate <=> Glycerone phosphate + (S)-Lactaldehyde (R02262, EC 4.1.2.17). Catalysed by L-fuculose-phosphate aldolase: Mmah_0435.
  (R)-Malate <=> Pyruvate. (R)-Malate + NAD+ <=> Pyruvate + CO2 + NADH + H+ (R00215, EC 1.1.1.83). Catalysed by tartrate dehydrogenase/decarboxylase / D-malate dehydrogenase: Mmah_1956.
  ITP <=> IMP. ITP + H2O <=> IMP + Diphosphate (R00720, EC 3.6.1.66). Catalysed by XTP/dITP diphosphohydrolase: Mmah_0509.
  ITP <=> IDP. ATP + IDP <=> ADP + ITP (R00722, EC 2.7.4.6). Catalysed by nucleoside-diphosphate kinase: Mmah_0861.
  O-Acetyl-L-homoserine <=> L-Homocysteine. O-Acetyl-L-homoserine + Hydrogen sulfide <=> L-Homocysteine + Acetate (R01287, EC 2.5.1.49). Catalysed by O-acetylhomoserine (thiol)-lyase: Mmah_0385.
  5-Methylcytosine <=> Thymine. 5-Methylcytosine + H2O <=> Thymine + Ammonia (R01411, EC 3.5.4.1). Catalysed by cytosine/creatinine deaminase: Mmah_0503.
  Deoxycytidine <=> dCMP. dCMP + H2O <=> Deoxycytidine + Orthophosphate (R01664, EC 3.1.3.5). Catalysed by 5'/3'-nucleotidase: 5'-nucleotidase.
  (R)-S-Lactoylglutathione <=> (R)-Lactate. (R)-S-Lactoylglutathione + H2O <=> Glutathione + (R)-Lactate (R01736, EC 3.1.2.6). Catalysed by hydroxyacylglutathione hydrolase: Mmah_1073, Mmah_1946.
  O-Acetyl-L-homoserine <=> L-Homoserine. Acetyl-CoA + L-Homoserine <=> CoA + O-Acetyl-L-homoserine (R01776, EC 2.3.1.31). Catalysed by homoserine O-acetyltransferase/O-succinyltransferase: Mmah_0386.
  O-Acetyl-L-homoserine <=> L-Homocysteine. O-Acetyl-L-homoserine + Thiosulfate + Thioredoxin + H+ <=> L-Homocysteine + Sulfite + Thioredoxin disulfide + Acetate (R02026). Catalysed by O-acetylhomoserine (thiol)-lyase: Mmah_0385.
  Nicotinamide-beta-riboside <=> Nicotinamide D-ribonucleotide. Nicotinamide D-ribonucleotide + H2O <=> Nicotinamide-beta-riboside + Orthophosphate (R02323, EC 3.1.3.5). Catalysed by 5'/3'-nucleotidase: 5'-nucleotidase.
  Nicotinamide D-ribonucleotide <=> NAD+. ATP + Nicotinamide D-ribonucleotide <=> Diphosphate + NAD+ (R00137, EC 2.7.7.1). Catalysed by nicotinamide-nucleotide adenylyltransferase: Mmah_1511.
  Deoxyuridine <=> dUMP. dUMP + H2O <=> Deoxyuridine + Orthophosphate (R02102, EC 3.1.3.5). Catalysed by 5'/3'-nucleotidase: 5'-nucleotidase.
  beta-D-Fructose 6-phosphate <=> alpha-D-Glucose 6-phosphate. alpha-D-Glucose 6-phosphate <=> beta-D-Fructose 6-phosphate (R02740, EC 5.3.1.9). Catalysed by glucose-6-phosphate isomerase, archaeal: Mmah_1806.
  XTP <=> Xanthosine 5'-phosphate. XTP + H2O <=> Xanthosine 5'-phosphate + Diphosphate (R02720, EC 3.6.1.66). Catalysed by XTP/dITP diphosphohydrolase: Mmah_0509.
  Reduced coenzyme F420 <=> Coenzyme F420. Coenzyme F420 + Hydrogen <=> Reduced coenzyme F420 (R03025, EC 1.12.98.1). Catalysed by coenzyme F420 hydrogenase subunit beta: Mmah_1792, Mmah_1967.
  3'-AMP <=> Adenosine. 3'-AMP + H2O <=> Adenosine + Orthophosphate (R01562, EC 3.1.3.6). Catalysed by 5'/3'-nucleotidase: 5'-nucleotidase.
  3'-UMP <=> Uridine. 3'-UMP + H2O <=> Uridine + Orthophosphate (R01877, EC 3.1.3.6). Catalysed by 5'/3'-nucleotidase: 5'-nucleotidase.
  Carbamate <=> Carbamoyl phosphate. ATP + Carbamate <=> ADP + Carbamoyl phosphate (R01395, EC 6.3.5.5). Catalysed by carbamoyl-phosphate synthase large subunit: Mmah_0960; carbamoyl-phosphate synthase small subunit: Mmah_0959.
  L-Selenocysteine <=> L-Alanine + Hydrogen selenide. L-Selenocysteine + Reduced acceptor <=> Hydrogen selenide + L-Alanine + Acceptor (R03599, EC 4.4.1.16). Catalysed by cysteine desulfurase / selenocysteine lyase: Mmah_0265, Mmah_1748.
  Glutaminyl-tRNA <=> L-Glutamyl-tRNA(Gln). Glutaminyl-tRNA + L-Glutamate + Orthophosphate + ADP <=> L-Glutamyl-tRNA(Gln) + L-Glutamine + ATP + H2O (R03905, EC 6.3.5.7). Catalysed by aspartyl-tRNA(Asn)/glutamyl-tRNA(Gln) amidotransferase subunit A: Mmah_1965; aspartyl-tRNA(Asn)/glutamyl-tRNA(Gln) amidotransferase subunit B: Mmah_1964; aspartyl-tRNA(Asn)/glutamyl-tRNA(Gln) amidotransferase subunit C: Mmah_1966; glutamyl-tRNA(Gln) amidotransferase subunit E: Mmah_0957; glutamyl-tRNA(Gln) amidotransferase subunit D: Mmah_1396.
  3'-CMP <=> Cytidine. 3'-CMP + H2O <=> Cytidine + Orthophosphate (R02370, EC 3.1.3.6). Catalysed by 5'/3'-nucleotidase: 5'-nucleotidase.
  Selenohomocysteine <=> L-Selenomethionine. Selenohomocysteine + 5-Methyltetrahydropteroyltri-L-glutamate <=> L-Selenomethionine + Tetrahydropteroyltri-L-glutamate (R09365, EC 2.1.1.14). Catalysed by 5-methyltetrahydropteroyltriglutamate--homocysteine methyltransferase: Mmah_0009.
  L-Selenomethionine <=> Selenomethionyl-tRNA(Met). ATP + L-Selenomethionine + tRNA(Met) <=> AMP + Diphosphate + Selenomethionyl-tRNA(Met) (R04773, EC 6.1.1.10). Catalysed by methionyl-tRNA synthetase: Mmah_0169.
  Guanosine 3'-phosphate <=> Guanosine. Guanosine 3'-phosphate + H2O <=> Guanosine + Orthophosphate (R02148, EC 3.1.3.6). Catalysed by 5'/3'-nucleotidase: 5'-nucleotidase.
  Cobalt-precorrin 3 <=> Cobalt-precorrin 4. Cobalt-precorrin 3 + S-Adenosyl-L-methionine <=> Cobalt-precorrin 4 + S-Adenosyl-L-homocysteine (R05809, EC 2.1.1.131). Catalysed by precorrin-3B C17-methyltransferase / cobalt-factor III methyltransferase: Mmah_1493.
  (R,R)-Tartaric acid <=> 2-Hydroxy-3-oxosuccinate. (R,R)-Tartaric acid + NAD+ <=> 2-Hydroxy-3-oxosuccinate + NADH + H+ (R06180, EC 1.1.1.93). Catalysed by tartrate dehydrogenase/decarboxylase / D-malate dehydrogenase: Mmah_1956.
  (S)-2-Aminobutanoate <=> 2-Oxobutanoate. (S)-2-Aminobutanoate + 2-Oxoglutarate <=> 2-Oxobutanoate + L-Glutamate (R10991, EC 2.6.1.42). Catalysed by branched-chain amino acid aminotransferase: Mmah_1840.

[Other genes on the map]
  Mmah_1856: methyl coenzyme M reductase system, component A2 [K00400]
  Mmah_1961: ABC transporter related protein [K00400]
  Mmah_1450: ATP synthase H subunit [K02107]
  Mmah_1444: ATP synthase, A subunit [K02117; EC 7.1.2.2, 7.2.2.1]
  Mmah_1443: ATP synthase, B subunit [K02118]
  Mmah_1446: ATP synthase A1, C subunit [K02119]
  Mmah_1442: V-type ATPase, D subunit [K02120]
  Mmah_1447: H+transporting two-sector ATPase E subunit [K02121]
  Mmah_1445: Vacuolar H+transporting two-sector ATPase F subunit [K02122]
  Mmah_1449: V-type ATPase 116 kDa subunit [K02123]
  Mmah_1448: H+transporting two-sector ATPase C subunit [K02124]
  Mmah_1083: hypothetical protein [K02275; EC 7.1.1.9]
  Mmah_1300: hypothetical protein [K02275; EC 7.1.1.9]
  Mmah_0614: methyl-coenzyme M reductase I operon protein C [K03421]
  Mmah_0615: methyl-coenzyme M reductase operon protein D [K03422]

This pathway is Metabolic pathways - Methanohalophilus mahii.
KEGG pathway mmh01100

[Modules complete in this genome]
  Valine/isoleucine biosynthesis, pyruvate => valine / 2-oxobutanoate => isoleucine (M00019)
  Tryptophan biosynthesis, chorismate => tryptophan (M00023)
  Methanogenesis, methanol => methane (M00356)
  Methanogenesis, acetate => methane (M00357)
  C10-C20 isoprenoid biosynthesis, bacteria (M00364)
  C10-C20 isoprenoid biosynthesis, archaea (M00365)
  Ornithine biosynthesis, glutamate => ornithine (M00028)
  Adenine ribonucleotide biosynthesis, IMP => ADP,ATP (M00049)
  De novo pyrimidine biosynthesis, glutamine (+ PRPP) => UMP (M00051)
  Pyrimidine ribonucleotide biosynthesis, UMP => UDP/UTP,CDP/CTP (M00052)
  Citrate cycle, first carbon oxidation, oxaloacetate => 2-oxoglutarate (M00010)
  Glycolysis, core module involving three-carbon compounds (M00002)
  PRPP biosynthesis, ribose-5P => PRPP (M00005)
  Glycolysis (Embden-Meyerhof pathway), glucose => pyruvate (M00001)
  Proline biosynthesis, glutamate => proline (M00015)
  F420 biosynthesis, archaea (M00378)
  Isoleucine biosynthesis, pyruvate => 2-oxobutanoate (M00535)
  Acetyl-CoA pathway, CO2 => acetyl-CoA (M00422)
  Methanogenesis, methylamine/dimethylamine/trimethylamine => methane (M00563)
  2-Oxocarboxylic acid chain extension, 2-oxoglutarate => 2-oxoadipate => 2-oxopimelate => 2-oxosuberate (M00608)
  Methanogenesis, CO2 => methane (M00567)
  V/A-type ATPase, prokaryotes (M00159)
  Pentose phosphate pathway, archaea, fructose-6P => ribose-5P (M00580)
  Leucine biosynthesis, 2-oxoisovalerate => 2-oxoisocaproate (M00432)
  Pyruvate oxidation, pyruvate => acetyl-CoA (M00307)
  C5 isoprenoid biosynthesis, mevalonate pathway, archaea (M00849)
  Arginine biosynthesis, ornithine => arginine (M00844)
  Heme biosynthesis, archaea, siroheme => heme (M00847)
  Coenzyme F430 biosynthesis, sirohydrochlorin => coenzyme F430 (M00836)
  Molybdenum cofactor biosynthesis, GTP => molybdenum cofactor (M00880)
  Pentose bisphosphate pathway (nucleoside degradation), archaea, nucleoside/NMP => 3-PGA/glycerone phosphate (M00968)
  UDP-GlcNAc biosynthesis, prokaryotes, Fru-6P => UDP-GlcNAc (M00909)
  Pyridoxal phosphate biosynthesis, R5P + glyceraldehyde-3P + glutamine => pyridoxal-P (M00916)
  Methanofuran biosynthesis (M00935)
  Thiamine biosynthesis, archaea, AIR (+ NAD+) => TMP/TPP (M00896)
  Thiamine salvage pathway, HMP/HET => TMP (M00899)
  GDP-L-Fuc biosynthesis, GDP-Man => GDP-L-Fuc (M01016)
  Ergothioneine anaerobic biosynthesis, histidine => ergothioneine (M01063)
  GDP-Man biosynthesis, Fru-6P => GDP-Man (M01000)

[Related pathways]
  Glycolysis / Gluconeogenesis; Citrate cycle (TCA cycle); Pentose phosphate pathway; Pentose and glucuronate interconversions; Fructose and mannose metabolism; Galactose metabolism; Fatty acid degradation; Oxidative phosphorylation; Arginine biosynthesis; Purine metabolism; Pyrimidine metabolism; Alanine, aspartate and glutamate metabolism; Glycine, serine and threonine metabolism; Monobactam biosynthesis; Cysteine and methionine metabolism; Valine, leucine and isoleucine degradation; Valine, leucine and isoleucine biosynthesis; Lysine biosynthesis; Lysine degradation; Arginine and proline metabolism; Carbapenem biosynthesis; Histidine metabolism; Tyrosine metabolism; Phenylalanine metabolism; Tryptophan metabolism; Phenylalanine, tyrosine and tryptophan biosynthesis; Novobiocin biosynthesis; beta-Alanine metabolism; Selenocompound metabolism; D-Amino acid metabolism; Glutathione metabolism; Starch and sucrose metabolism; Amino sugar and nucleotide sugar metabolism; Streptomycin biosynthesis; Inositol phosphate metabolism; Glycerophospholipid metabolism; Pyruvate metabolism; Aminobenzoate degradation; Glyoxylate and dicarboxylate metabolism; Propanoate metabolism; Butanoate metabolism; C5-Branched dibasic acid metabolism; One carbon pool by folate; Methane metabolism; Carbon fixation by Calvin cycle; Other carbon fixation pathways; Thiamine metabolism; Riboflavin metabolism; Vitamin B6 metabolism; Nicotinate and nicotinamide metabolism; Pantothenate and CoA biosynthesis; Biotin metabolism; Folate biosynthesis; Porphyrin metabolism; Terpenoid backbone biosynthesis; Nitrogen metabolism; Sulfur metabolism; Biosynthesis of various plant secondary metabolites
